Lipopolysaccharide biosynthesis - Anaeromyxobacter dehalogenans 2CP-C
KEGG pathway ade00540
Organism: Anaeromyxobacter dehalogenans 2CP-C (Prokaryotes > Bacteria > Myxococcota > Anaeromyxobacter)
The steps and any description are KEGG's general ones. This genome's genes are matched to them by orthology.
Class: Metabolism > Glycan biosynthesis and metabolism

## KDO2-lipid A biosynthesis, Raetz pathway, LpxL-LpxM type (module M00060, partly present)
1. UDP-N-acetyl-alpha-D-glucosamine => UDP-3-O-(3-hydroxytetradecanoyl)-N-acetylglucosamine. (3R)-3-Hydroxytetradecanoyl-[acyl-carrier protein] + UDP-N-acetyl-alpha-D-glucosamine <=> Acyl-carrier protein + UDP-3-O-(3-hydroxytetradecanoyl)-N-acetylglucosamine (R04567, EC 2.3.1.129). Catalysed by UDP-N-acetylglucosamine acyltransferase: Adeh_1085.
2. UDP-3-O-(3-hydroxytetradecanoyl)-N-acetylglucosamine => UDP-3-O-(3-hydroxytetradecanoyl)-D-glucosamine. UDP-3-O-(3-hydroxytetradecanoyl)-N-acetylglucosamine + H2O <=> UDP-3-O-(3-hydroxytetradecanoyl)-D-glucosamine + Acetate (R04587, EC 3.5.1.108). Catalysed by UDP-3-O-[3-hydroxymyristoyl] N-acetylglucosamine deacetylase: Adeh_0955.
3. UDP-3-O-(3-hydroxytetradecanoyl)-D-glucosamine => UDP-2,3-bis(3-hydroxytetradecanoyl)glucosamine. UDP-3-O-(3-hydroxytetradecanoyl)-D-glucosamine + (3R)-3-Hydroxytetradecanoyl-[acyl-carrier protein] <=> UDP-2,3-bis(3-hydroxytetradecanoyl)glucosamine + Acyl-carrier protein (R04550, EC 2.3.1.191). Catalysed by UDP-3-O-[3-hydroxymyristoyl] glucosamine N-acyltransferase: Adeh_1083.
4. UDP-2,3-bis(3-hydroxytetradecanoyl)glucosamine => Lipid X. UDP-2,3-bis(3-hydroxytetradecanoyl)glucosamine + H2O <=> UMP + Lipid X (R04549, EC 3.6.1.54). Catalysed by UDP-2,3-diacylglucosamine hydrolase: Adeh_1086.
5. UDP-2,3-bis(3-hydroxytetradecanoyl)glucosamine + Lipid X => Lipid A disaccharide. UDP-2,3-bis(3-hydroxytetradecanoyl)glucosamine + Lipid X <=> UDP + Lipid A disaccharide (R04606, EC 2.4.1.182). Catalysed by lipid-A-disaccharide synthase: Adeh_2625.
6. Lipid A disaccharide => 2,3,2'3'-Tetrakis(3-hydroxytetradecanoyl)-D-glucosaminyl-1,6-beta-D-glucosamine 1,4'-bisphosphate. ATP + Lipid A disaccharide <=> ADP + 2,3,2'3'-Tetrakis(3-hydroxytetradecanoyl)-D-glucosaminyl-1,6-beta-D-glucosamine 1,4'-bisphosphate (R04657, EC 2.7.1.130). Catalysed by tetraacyldisaccharide 4'-kinase: Adeh_2613.
7. 2,3,2'3'-Tetrakis(3-hydroxytetradecanoyl)-D-glucosaminyl-1,6-beta-D-glucosamine 1,4'-bisphosphate => 3-Deoxy-D-manno-octulosonyl-lipid IV(A). 2,3,2'3'-Tetrakis(3-hydroxytetradecanoyl)-D-glucosaminyl-1,6-beta-D-glucosamine 1,4'-bisphosphate + CMP-3-deoxy-D-manno-octulosonate <=> 3-Deoxy-D-manno-octulosonyl-lipid IV(A) + CMP (R04658, EC 2.4.99.12). Catalysed by 3-deoxy-D-manno-octulosonic-acid transferase: Adeh_2615.
8. 3-Deoxy-D-manno-octulosonyl-lipid IV(A) => KDO2-lipid IVA. 3-Deoxy-D-manno-octulosonyl-lipid IV(A) + CMP-3-deoxy-D-manno-octulosonate <=> KDO2-lipid IVA + CMP (R05074, EC 2.4.99.13). Catalysed by 3-deoxy-D-manno-octulosonic-acid transferase: Adeh_2615.
9. KDO2-lipid IVA => Lauroyl-KDO2-lipid IV(A). Dodecanoyl-[acyl-carrier protein] + KDO2-lipid IVA <=> Lauroyl-KDO2-lipid IV(A) + Acyl-carrier protein (R05146, EC 2.3.1.241). Catalysed by Kdo2-lipid IVA lauroyltransferase/acyltransferase: Adeh_2612, Adeh_4171.
10. Lauroyl-KDO2-lipid IV(A) => KDO2-lipid A. Reaction R05075. No gene is listed for this step.

## Further reactions
  KDO2-lipid A => (S)-2-Hydroxymyristate-modified lipid A. KDO2-lipid A + 2-Oxoglutarate + Oxygen <=> (S)-2-Hydroxymyristate-modified lipid A + Succinate + CO2 (R12210, EC 1.14.11.-). Catalysed by beta-hydroxylase: Adeh_3377.
  Octadecanoyl-[acyl-carrier protein] + H. pylori KDO2-lipid IVA <=> Stearoyl-KDO2-lipid IVA + Acyl-carrier protein (R12193, EC 2.3.1.-). Catalysed by Kdo2-lipid IVA lauroyltransferase/acyltransferase: Adeh_2612, Adeh_4171.
  3-Deoxy-D-manno-octulosonyl-lipid IV(A) + CMP-3-deoxy-D-manno-octulosonate <=> Di[3-deoxy-D-manno-octulosonyl]-lipid IV(A) + CMP (R06285, EC 2.4.99.13). Catalysed by 3-deoxy-D-manno-octulosonic-acid transferase: Adeh_2615.

## Other genes on the map
  Adeh_2614: Lipopolysaccharide heptosyltransferase II [K02843; EC 2.4.99.24]
  Adeh_3562: glycosyl transferase, family 9 [K02849; EC 2.4.99.25]
